One subsystem of halo_keggmodel_50 (Halo-GEM), a genome-scale metabolic model of an organism that the file does not name: 10 reactions and 11 genes.

- Reduced acceptor + L-Selenocysteine <=> Acceptor + L-Alanine + Hydrogen selenide in the system. L-selenocysteine selenide-lyase (L-alanine-forming) (EC 4.4.1.16), encoded by TD01GL001339. Included by getKEGGModelFromOrganism (using HMMs)
- H2O + ATP + Hydrogen selenide <=> Orthophosphate + AMP + Selenophosphoric acid in the system. ATP:selenide, water phosphotransferase (EC 2.7.9.3), encoded by TD01GL003193. Included by getKEGGModelFromOrganism (using HMMs)
- 3 H2O + 3 NADP+ + Hydrogen selenide => 3 NADPH + 5 H+ + Selenite in the system. hydrogen selenide:NADP+ oxidoreductase (EC 1.8.1.9), encoded by TD01GL001193. Included by getKEGGModelFromOrganism (using HMMs)
- 4 Glutathione + 2 H+ + Selenite => 3 H2O + Glutathione disulfide + Selenodiglutathione in the system. Painter reaction, no gene assigned. Included by getKEGGModelFromOrganism (using HMMs). Spontaneous reaction
- Glutathione + Selenodiglutathione => Glutathione disulfide + Glutathioselenol in the system. R09368, no gene assigned. Included by getKEGGModelFromOrganism (using HMMs). Spontaneous reaction
- ATP + Selenate => Diphosphate + Adenylylselenate in the system. ATP:selenate adenylyltransferase (EC 2.7.7.4), encoded by TD01GL002496 or TD01GL002415 or TD01GL002497 or TD01GL002416. Included by getKEGGModelFromOrganism (using HMMs)
- H2O + L-Selenocystathionine => Ammonia + Pyruvate + Selenohomocysteine in the system. Selenocystathionine L-homocysteine-lyase (deaminating) (EC 4.4.1.8), encoded by TD01GL000406. Included by getKEGGModelFromOrganism (using HMMs)
- 5-Methyltetrahydropteroyltri-L-glutamate + Selenohomocysteine => Tetrahydropteroyltri-L-glutamate + L-Selenomethionine in the system. 5-methyltetrahydropteroyltri-L-glutamate:L-selenohomocysteine Se-methyltransferase (EC 2.1.1.13, 2.1.1.14), encoded by TD01GL001839 or TD01GL003123. Included by getKEGGModelFromOrganism (using HMMs)
- ATP + tRNA(Met) + L-Selenomethionine => Diphosphate + AMP + Selenomethionyl-tRNA(Met) in the system. Selenomethionine:tRNAMet ligase (AMP-forming) (EC 6.1.1.10), encoded by TD01GL002012. Included by getKEGGModelFromOrganism (using HMMs)
- 2 NADPH + 2 H+ + Methylselenic acid => 2 H2O + 2 NADP+ + Methaneselenol in the system. methaneselenol:NADP+ oxidoreductase (EC 1.8.1.9), encoded by TD01GL001193. Included by getKEGGModelFromOrganism (using HMMs)

Subsystem: Selenocompound metabolism